Faecalibacterium prausnitzii A2-165 (SysBioChalmers/GEM2CB_model): D-Galactose/Exchange
Organism: Faecalibacterium prausnitzii
1 reaction.

Boundary reactions, boundary, closed by default: D-Galactose_C6H12O6.